Glycolysis / Gluconeogenesis in Thauera humireducens
Subsystem of KBase model GCF_001051995.2, a genome-scale metabolic model of Thauera humireducens. It holds 21 reactions and 34 genes.
The model file names no subsystems; reactions are grouped by the subsystem or pathway that their identifiers have in BiGG, VMH, KEGG or MetaCyc, so a group may be only a fragment of its pathway.

1. D-Glyceraldehyde-3-phosphate:NAD+ oxidoreductase(phosphorylating) (rxn00781_c0), EC 1.2.1.12, 1.2.1.59
   NAD + Phosphate + Glyceraldehyde3-phosphate ⇌ NADH + H+ + 1,3-Bisphospho-D-glycerate  (cytosol)
   Genes: AC731_RS02435 and AC731_RS10005

2. ATP:3-phospho-D-glycerate 1-phosphotransferase (rxn01100_c0), EC 2.7.2.3
   ATP + 3-Phosphoglycerate ⇌ ADP + 1,3-Bisphospho-D-glycerate  (cytosol)
   Genes: AC731_RS10080 and AC731_RS10010

3. 3-Phospho-D-glyceroyl phosphate phosphohydrolase (rxn01103_c0), EC 3.6.1.7
   H2O + 1,3-Bisphospho-D-glycerate → Phosphate + H+ + 3-Phosphoglycerate  (cytosol)
   Genes: AC731_RS10570

4. 2-Phospho-D-glycerate 2,3-phosphomutase (rxn01106_c0), EC 5.4.2.1, 5.4.2.11, 5.4.2.12
   2-Phospho-D-glycerate ⇌ 3-Phosphoglycerate  (cytosol)
   Genes: AC731_RS14620

5. GTP:oxaloacetate carboxy-lyase (adding GTP;phosphoenolpyruvate-forming) (rxn00305_c0), EC 4.1.1.32
   Oxaloacetate + GTP → CO2 + GDP + Phosphoenolpyruvate  (cytosol)
   Genes: AC731_RS11090

6. ATP:pyruvate 2-O-phosphotransferase (rxn00148_c0), EC 2.7.1.40
   ATP + Pyruvate ⇌ ADP + Phosphoenolpyruvate + H+  (cytosol)
   Genes: AC731_RS08445 and AC731_RS10020

7. 2-phospho-D-glycerate hydro-lyase (phosphoenolpyruvate-forming) (rxn00459_c0), EC 4.2.1.11
   2-Phospho-D-glycerate ⇌ H2O + Phosphoenolpyruvate  (cytosol)
   Genes: AC731_RS07510

8. (S)-Lactate:NAD+ oxidoreductase (rxn00499_c0), EC 1.1.1.27
   NAD + L-Lactate ⇌ NADH + Pyruvate + H+  (cytosol)
   Genes: AC731_RS12105

9. pyruvate:thiamin diphosphate acetaldehydetransferase (decarboxylating) (rxn00011_c0), EC 1.2.4.1, 2.2.1.6, 4.1.1.1
   Pyruvate + TPP + H+ → CO2 + 2-Hydroxyethyl-ThPP  (cytosol)
   Genes: (AC731_RS00685 and AC731_RS09290 and AC731_RS09295 and AC731_RS00680) or AC731_RS01370

10. 2-(alpha-Hydroxyethyl)thiamine diphosphate:lipoamide (rxn02342_c0), EC 1.2.4.1
   Lipoamide + 2-Hydroxyethyl-ThPP ⇌ TPP + S-Acetyldihydrolipoamide  (cytosol)
   Genes: AC731_RS01370

11. acetyl-CoA:enzyme N6-(dihydrolipoyl)lysine S-acetyltransferase (rxn01871_c0), EC 2.3.1.12
   Acetyl-CoA + Dihydrolipoamide ⇌ CoA + S-Acetyldihydrolipoamide  (cytosol)
   Genes: AC731_RS01365 or AC731_RS19035

12. D-glyceraldehyde-3-phosphate aldose-ketose-isomerase (rxn00747_c0), EC 5.3.1.1
   Glyceraldehyde3-phosphate ⇌ Glycerone-phosphate  (cytosol)
   Genes: AC731_RS02080

13. glycogen synthase (ADPGlc) (rxn08615_c0), EC 2.4.1.21
   ADPglucose + glycogen(n-1) ⇌ ADP + Glycogen  (cytosol)
   Genes: AC731_RS04145

14. Ethanol:NAD+ oxidoreductase (rxn00543_c0), EC 1.1.1.1, 1.1.1.71
   NAD + Ethanol ⇌ NADH + H+ + Acetaldehyde  (cytosol)
   Genes: AC731_RS05630 and AC731_RS10945

15. Acetaldehyde:NAD+ oxidoreductase (rxn00506_c0), EC 1.2.1.3, 1.2.1.5
   H2O + NAD + Acetaldehyde → NADH + Acetate + 2 H+  (cytosol)
   Genes: AC731_RS16440 and AC731_RS09595 and AC731_RS17195 and AC731_RS08195

16. Acetate:CoA ligase (AMP-forming) (rxn00175_c0), EC 6.2.1.1
   ATP + CoA + Acetate ⇌ PPi + AMP + Acetyl-CoA + H+  (cytosol)
   Genes: AC731_RS19020 and AC731_RS03990 and AC731_RS18930

17. alpha-D-Glucose 1-phosphate 1,6-phosphomutase (rxn00704_c0), EC 5.4.2.2, 5.4.2.5
   Glucose-1-phosphate ⇌ D-glucose-6-phosphate  (cytosol)
   Genes: AC731_RS04155 and AC731_RS19195

18. alpha-D-Glucose 6-phosphate ketol-isomerase (rxn01977_c0), EC 5.1.3.15, 5.3.1.9
   D-glucose-6-phosphate ⇌ beta-D-Glucose 6-phosphate  (cytosol)
   Genes: AC731_RS04170

19. beta-D-Glucose 6-phosphate ketol-isomerase (rxn02380_c0), EC 5.3.1.9
   beta-D-Glucose 6-phosphate ⇌ D-fructose-6-phosphate  (cytosol)
   Genes: AC731_RS04170

20. ATP:beta-D-glucose 6-phosphotransferase (rxn01169_c0), EC 2.7.1.1, 2.7.1.2
   ATP + beta-D-Glucose ⇌ ADP + H+ + beta-D-Glucose 6-phosphate  (cytosol)
   Genes: AC731_RS04175

21. D-glucose 1-epimerase (rxn01171_c0), EC 5.1.3.3
   D-Glucose ⇌ beta-D-Glucose  (cytosol)
   Genes: AC731_RS04415